# Amino sugar and nucleotide sugar metabolism - Bifidobacterium animalis subsp. lactis AD011
KEGG pathway bla00520
Organism: Bifidobacterium animalis subsp. lactis AD011 (Prokaryotes > Bacteria > Actinomycetota > Bifidobacterium)
The steps and any description are KEGG's general ones. This genome's genes are matched to them by orthology.
Class: Metabolism > Glycan biosynthesis and metabolism

[UDP-MurNAc biosynthesis, Fru-6P => UDP-MurNAc (module M00995, complete in this genome)]
1) D-Fructose 6-phosphate => D-Glucosamine 6-phosphate. L-Glutamine + D-Fructose 6-phosphate <=> L-Glutamate + D-Glucosamine 6-phosphate (R00768, EC 2.6.1.16). Catalysed by glutamine---fructose-6-phosphate transaminase (isomerizing): glmS (BLA_1086).
2) D-Glucosamine 6-phosphate <=> alpha-D-Glucosamine 1-phosphate. alpha-D-Glucosamine 1-phosphate <=> D-Glucosamine 6-phosphate (R02060, EC 5.4.2.10). Catalysed by phosphoglucosamine mutase: glmM (BLA_0531).
3) alpha-D-Glucosamine 1-phosphate => N-Acetyl-alpha-D-glucosamine 1-phosphate. Acetyl-CoA + alpha-D-Glucosamine 1-phosphate <=> CoA + N-Acetyl-alpha-D-glucosamine 1-phosphate (R05332, EC 2.3.1.157). Catalysed by bifunctional UDP-N-acetylglucosamine pyrophosphorylase / glucosamine-1-phosphate N-acetyltransferase: glmU (BLA_1269).
4) N-Acetyl-alpha-D-glucosamine 1-phosphate => UDP-N-acetyl-alpha-D-glucosamine. UTP + N-Acetyl-alpha-D-glucosamine 1-phosphate <=> Diphosphate + UDP-N-acetyl-alpha-D-glucosamine (R00416, EC 2.7.7.23). Catalysed by bifunctional UDP-N-acetylglucosamine pyrophosphorylase / glucosamine-1-phosphate N-acetyltransferase: glmU.
5) UDP-N-acetyl-alpha-D-glucosamine => UDP-N-acetyl-3-(1-carboxyvinyl)-D-glucosamine. Phosphoenolpyruvate + UDP-N-acetyl-alpha-D-glucosamine <=> UDP-N-acetyl-3-(1-carboxyvinyl)-D-glucosamine + Orthophosphate (R00660, EC 2.5.1.7). Catalysed by UDP-N-acetylglucosamine 1-carboxyvinyltransferase: murA (BLA_0233).
6) UDP-N-acetyl-3-(1-carboxyvinyl)-D-glucosamine => UDP-N-acetylmuramate. UDP-N-acetylmuramate + NAD+ <=> UDP-N-acetyl-3-(1-carboxyvinyl)-D-glucosamine + NADH + H+ (R03191, EC 1.3.1.98). Catalysed by UDP-N-acetylmuramate dehydrogenase: murB (BLA_0345). Alternatively: UDP-N-acetylmuramate + NADP+ <=> UDP-N-acetyl-3-(1-carboxyvinyl)-D-glucosamine + NADPH + H+ (R03192, EC 1.3.1.98). Catalysed by UDP-N-acetylmuramate dehydrogenase: murB.

[UDP-Glc biosynthesis, Glc => UDP-Glc (module M00549, complete in this genome)]
1) alpha-D-Glucose => alpha-D-Glucose 6-phosphate. Polyphosphate + alpha-D-Glucose <=> Polyphosphate + alpha-D-Glucose 6-phosphate (R02189, EC 2.7.1.63). Catalysed by polyphosphate glucokinase: ppgK (BLA_1218).
2) alpha-D-Glucose 6-phosphate <=> D-Glucose 1-phosphate. D-Glucose 1-phosphate <=> alpha-D-Glucose 6-phosphate (R00959, EC 5.4.2.2). Catalysed by phosphoglucomutase: pgm (BLA_0403).
3) D-Glucose 1-phosphate <=> UDP-glucose. UTP + D-Glucose 1-phosphate <=> Diphosphate + UDP-glucose (R00289, EC 2.7.7.9). Catalysed by UTP--glucose-1-phosphate uridylyltransferase: ugpA (BLA_1330).

[UDP-Gal biosynthesis, Gal => UDP-Gal (module M00554, complete in this genome)]
1) alpha-D-Galactose => alpha-D-Galactose 1-phosphate. ATP + alpha-D-Galactose <=> ADP + alpha-D-Galactose 1-phosphate (R01092, EC 2.7.1.6). Catalysed by galactokinase: galK (BLA_0555).
2) alpha-D-Galactose 1-phosphate <=> UDP-alpha-D-galactose. UDP-glucose + alpha-D-Galactose 1-phosphate <=> D-Glucose 1-phosphate + UDP-alpha-D-galactose (R00955, EC 2.7.7.12). Catalysed by UDPglucose--hexose-1-phosphate uridylyltransferase: galT (BLA_0556).

[UDP-GlcA/GalA biosynthesis, UDP-Glc => UDP-GlcA => UDP-GalA (module M00999, complete in this genome)]
1) UDP-glucose => UDP-glucuronate. UDP-glucose + H2O + 2 NAD+ <=> UDP-glucuronate + 2 NADH + 2 H+ (R00286, EC 1.1.1.22). Catalysed by UDPglucose 6-dehydrogenase: BLA_0593.
2) UDP-glucuronate <=> UDP-D-galacturonate (R01385, EC 5.1.3.6). Catalysed by UDP-glucuronate 4-epimerase: BLA_0602.

[UDP-Galf biosynthesis, UDP-Glc => UDP-Galf (module M01004, complete in this genome)]
1) UDP-glucose <=> UDP-alpha-D-galactose (R00291, EC 5.1.3.2). Catalysed by UDP-glucose 4-epimerase: galE (BLA_0437).
2) UDP-alpha-D-galactose <=> UDP-alpha-D-galactofuranose (R00505, EC 5.4.99.9). Catalysed by UDP-galactopyranose mutase: glf (BLA_0854).

[GDP-Man biosynthesis, Fru-6P => GDP-Man (module M01000, partly present)]
1) D-Fructose 6-phosphate <=> D-Mannose 6-phosphate. D-Mannose 6-phosphate <=> D-Fructose 6-phosphate (R00772, EC 5.3.1.8). Catalysed by mannose-6-phosphate isomerase: manA (BLA_0426).
2) D-Mannose 6-phosphate <=> D-Mannose 1-phosphate. Reaction R01818. No gene is listed for this step.
3) D-Mannose 1-phosphate <=> GDP-mannose. GTP + D-Mannose 1-phosphate <=> Diphosphate + GDP-mannose (R00885, EC 2.7.7.13). Catalysed by mannose-1-phosphate guanylyltransferase: BLA_0278.

[Further reactions]
Chitobiose => N-Acetyl-D-glucosamine. Chitobiose + H2O <=> 2 N-Acetyl-D-glucosamine (R00022, EC 3.2.1.52). Catalysed by beta-N-acetylhexosaminidase: BLA_1021.
alpha-D-Glucose 6-phosphate <=> beta-D-Fructose 6-phosphate (R02740, EC 5.3.1.9). Catalysed by glucose-6-phosphate isomerase: pgi (BLA_0279).
alpha-D-Glucose 6-phosphate <=> D-Fructose 6-phosphate (R13199, EC 5.3.1.9). Catalysed by glucose-6-phosphate isomerase: pgi.
D-Glucose 1-phosphate <=> ADP-glucose. ATP + D-Glucose 1-phosphate <=> Diphosphate + ADP-glucose (R00948, EC 2.7.7.27). Catalysed by glucose-1-phosphate adenylyltransferase: glgC (BLA_1428).
D-Glucose 1-phosphate => dTDP-glucose. dTTP + D-Glucose 1-phosphate <=> Diphosphate + dTDP-glucose (R02328, EC 2.7.7.24). Catalysed by glucose-1-phosphate thymidylyltransferase: rfbA (BLA_0581).
1,4-beta-D-Xylan => D-Xylose. D-Xylose + 1,4-beta-D-Xylan <=> 1,4-beta-D-Xylan + H2O (R01433, EC 3.2.1.37). Catalysed by xylan 1,4-beta-xylosidase: BLA_0486, xynB (BLA_1048).
UDP-L-arabinose <=> UDP-L-arabinofuranose (R09009, EC 5.4.99.9). Catalysed by UDP-galactopyranose mutase: glf.
Arabinan => L-Arabinose. Arabinan + H2O <=> Arabinan + L-Arabinose (R01762, EC 3.2.1.55). Catalysed by alpha-L-arabinofuranosidase: abfA (BLA_0055).
D-Fructose => D-Fructose 6-phosphate. ATP + D-Fructose <=> ADP + D-Fructose 6-phosphate (R00760, EC 2.7.1.4). Catalysed by fructokinase: BLA_0756.

[Modules complete in this genome]
UDP-Glc biosynthesis, Glc => UDP-Glc (M00549)
UDP-Gal biosynthesis, Gal => UDP-Gal (M00554)
UDP-GlcNAc biosynthesis, prokaryotes, Fru-6P => UDP-GlcNAc (M00909)
UDP-MurNAc biosynthesis, Fru-6P => UDP-MurNAc (M00995)
UDP-GlcA/GalA biosynthesis, UDP-Glc => UDP-GlcA => UDP-GalA (M00999)
UDP-Galf biosynthesis, UDP-Glc => UDP-Galf (M01004)
